A KEGG organism pathway
Organism: Rhizobium sp. N1341 (Prokaryotes > Bacteria > Alphaproteobacteria > Rhizobium)
Genes are placed on KEGG's reference pathway by orthology. The organism may not use every step.

## Reaction sequence 1
1. Propanoyl-CoA => (S)-Methylmalonyl-CoA. ATP + Propanoyl-CoA + HCO3- <=> ADP + Orthophosphate + (S)-Methylmalonyl-CoA (R01859, EC 6.4.1.3). Catalysed by propionyl-CoA carboxylase alpha subunit: pccA (AMJ98_CH02279); propionyl-CoA carboxylase beta subunit: pccB (AMJ98_CH02285).
2. (S)-Methylmalonyl-CoA <=> (R)-Methylmalonyl-CoA. (R)-Methylmalonyl-CoA <=> (S)-Methylmalonyl-CoA (R02765, EC 5.1.99.1). Catalysed by methylmalonyl-CoA/ethylmalonyl-CoA epimerase: AMJ98_CH01649.
3. (R)-Methylmalonyl-CoA <=> Succinyl-CoA (R00833, EC 5.4.99.2). Catalysed by methylmalonyl-CoA mutase: bhbA (AMJ98_PE00256).

## Further reactions
Propanoyl-CoA <=> Propenoyl-CoA. Electron-transferring flavoprotein + Propanoyl-CoA <=> Reduced electron-transferring flavoprotein + Propenoyl-CoA (R04432, EC 1.3.8.1). Catalysed by butyryl-CoA dehydrogenase: AMJ98_PB00087.
Propenoyl-CoA <=> 3-Hydroxypropionyl-CoA. 3-Hydroxypropionyl-CoA <=> Propenoyl-CoA + H2O (R03045, EC 4.2.1.17). Catalysed by enoyl-CoA hydratase: fadB (AMJ98_CH00369); 3-hydroxyacyl-CoA dehydrogenase / enoyl-CoA hydratase / 3-hydroxybutyryl-CoA epimerase: fadJ (AMJ98_CH00573).
3-Oxopropanoate => Acetyl-CoA. 3-Oxopropanoate + CoA + NAD+ <=> Acetyl-CoA + CO2 + NADH + H+ (R00705, EC 1.2.1.18, 1.2.1.27). Catalysed by malonate-semialdehyde dehydrogenase (acetylating) / methylmalonate-semialdehyde dehydrogenase: iolA (AMJ98_CH00770).
3-Oxopropanoate => Acetyl-CoA. 3-Oxopropanoate + CoA + NADP+ <=> Acetyl-CoA + CO2 + NADPH + H+ (R00706, EC 1.2.1.18). Catalysed by malonate-semialdehyde dehydrogenase (acetylating) / methylmalonate-semialdehyde dehydrogenase: iolA.
(Z)-But-2-ene-1,2,3-tricarboxylate <=> (2S,3R)-3-Hydroxybutane-1,2,3-tricarboxylate. (2S,3R)-3-Hydroxybutane-1,2,3-tricarboxylate <=> (Z)-But-2-ene-1,2,3-tricarboxylate + H2O (R04425, EC 4.2.1.99). Catalysed by aconitate hydratase A / 2-methylisocitrate dehydratase: acnA (AMJ98_CH04170).
(2S,3R)-3-Hydroxybutane-1,2,3-tricarboxylate <=> Succinate. (2S,3R)-3-Hydroxybutane-1,2,3-tricarboxylate <=> Pyruvate + Succinate (R00409, EC 4.1.3.30). Catalysed by isocitrate/methylisocitrate lyase: aceA (AMJ98_CH00753).
Propanoyl-CoA <=> Propionyladenylate. Propionyladenylate + CoA <=> AMP + Propanoyl-CoA (R00926, EC 6.2.1.1). Catalysed by acetyl-CoA synthetase: AMJ98_CH03995, acsA (AMJ98_CH04346).
Propionyladenylate <=> Propanoate. ATP + Propanoate <=> Diphosphate + Propionyladenylate (R01354, EC 6.2.1.1). Catalysed by acetyl-CoA synthetase: AMJ98_CH03995, acsA.
Thiamin diphosphate + 2-Oxobutanoate => 2-(alpha-Hydroxypropyl)thiamine diphosphate. 2-Oxobutanoate + Thiamin diphosphate <=> 2-(alpha-Hydroxypropyl)thiamine diphosphate + CO2 (R10996, EC 1.2.4.4). Catalysed by 2-oxoisovalerate dehydrogenase E1 component subunit alpha: bkdA1 (AMJ98_PB00088); 2-oxoisovalerate dehydrogenase E1 component subunit beta: bkdA2 (AMJ98_PB00089).
2-(alpha-Hydroxypropyl)thiamine diphosphate + Enzyme N6-(lipoyl)lysine <=> Enzyme N6-(S-propyldihydrolipoyl)lysine + Thiamin diphosphate (R10997, EC 1.2.4.4). Catalysed by 2-oxoisovalerate dehydrogenase E1 component subunit alpha: bkdA1; 2-oxoisovalerate dehydrogenase E1 component subunit beta: bkdA2.
Enzyme N6-(S-propyldihydrolipoyl)lysine => Enzyme N6-(dihydrolipoyl)lysine + Propanoyl-CoA. Propanoyl-CoA + Enzyme N6-(dihydrolipoyl)lysine <=> CoA + Enzyme N6-(S-propyldihydrolipoyl)lysine (R10998, EC 2.3.1.168). Catalysed by 2-oxoisovalerate dehydrogenase E2 component (dihydrolipoyl transacylase): bkdB (AMJ98_PB00090).
Enzyme N6-(dihydrolipoyl)lysine => Enzyme N6-(lipoyl)lysine. Enzyme N6-(dihydrolipoyl)lysine + NAD+ <=> Enzyme N6-(lipoyl)lysine + NADH + H+ (R07618, EC 1.8.1.4). Catalysed by dihydrolipoyl dehydrogenase: lpdA (AMJ98_CH02001), AMJ98_CH04110, lpdV (AMJ98_PB00091).
Propanoate <=> Propanoyl-CoA. Acetyl-CoA + Propanoate <=> Acetate + Propanoyl-CoA (R00928, EC 2.8.3.1). Catalysed by propionate CoA-transferase: AMJ98_CH01758.
Propanoate <=> Propanoyl phosphate. ATP + Propanoate <=> ADP + Propanoyl phosphate (R01353, EC 2.7.2.1). Catalysed by acetate kinase: ackA (AMJ98_CH03656).
3-Oxopropanoate <=> beta-Alanine. L-Alanine + 3-Oxopropanoate <=> Pyruvate + beta-Alanine (R00907, EC 2.6.1.18). Catalysed by beta-alanine--pyruvate transaminase: AMJ98_CH03246, AMJ98_PE00512.
beta-Alanine <=> 3-Oxopropanoate. beta-Alanine + 2-Oxoglutarate <=> 3-Oxopropanoate + L-Glutamate (R00908, EC 2.6.1.19). Catalysed by 4-aminobutyrate aminotransferase: gabT (AMJ98_CH00095).
Acetyl-CoA => Malonyl-CoA. ATP + Acetyl-CoA + HCO3- <=> ADP + Orthophosphate + Malonyl-CoA (R00742, EC 6.4.1.2). Catalysed by acetyl-CoA carboxylase, biotin carboxylase subunit: accC-1 (AMJ98_CH01925), accC-2 (AMJ98_PB00259); acetyl-CoA carboxylase carboxyl transferase subunit alpha: accA (AMJ98_CH04052); acetyl-CoA carboxylase carboxyl transferase subunit beta: accD (AMJ98_CH00023); acetyl-CoA carboxylase biotin carboxyl carrier protein: accB-1 (AMJ98_CH01926), accB-2 (AMJ98_PB00260).
Malonyl-CoA => Acetyl-CoA. Malonyl-CoA <=> Acetyl-CoA + CO2 (R00233, EC 4.1.1.9). Catalysed by malonyl-CoA decarboxylase: matA (AMJ98_CH00939).
(S)-Methylmalonate semialdehyde => Propanoyl-CoA. (S)-Methylmalonate semialdehyde + CoA + NAD+ <=> Propanoyl-CoA + CO2 + NADH + H+ (R00935, EC 1.2.1.27). Catalysed by malonate-semialdehyde dehydrogenase (acetylating) / methylmalonate-semialdehyde dehydrogenase: iolA.
Succinate <=> Succinyl-CoA. ATP + Succinate + CoA <=> ADP + Orthophosphate + Succinyl-CoA (R00405, EC 6.2.1.5). Catalysed by succinyl-CoA synthetase alpha subunit: sucD (AMJ98_CH04118); succinyl-CoA synthetase beta subunit: sucC (AMJ98_CH04119).
Glycerone phosphate => Methylglyoxal. Glycerone phosphate <=> Methylglyoxal + Orthophosphate (R01016, EC 4.2.3.3). Catalysed by methylglyoxal synthase: mgsA (AMJ98_CH00179).
(S)-Lactate <=> Lactoyl-CoA. Lactoyl-CoA + Propanoate <=> (S)-Lactate + Propanoyl-CoA (R01449, EC 2.8.3.1). Catalysed by propionate CoA-transferase: AMJ98_CH01758.

This pathway is Propanoate metabolism - Rhizobium sp. N1341.
KEGG pathway rhn00640
Class: Metabolism > Carbohydrate metabolism

## Modules complete in this genome
Propanoyl-CoA metabolism, propanoyl-CoA => succinyl-CoA (M00741)
